Aminosugar metabolism in Bifidobacterium animalis lactis CNCM I 2494
Subsystem of AGORA2 Bifidobacterium animalis lactis CNCM I 2494, a genome-scale metabolic model of Bifidobacterium animalis lactis CNCM I 2494, version 2.01. It holds 11 reactions and 7 genes.

- N,N-diacetylchitobiose + Water <-> 2 N-acetyl-D-glucosamine in the cytosol. Hexosaminidase (EC 3.2.1.52), encoded by 1042403.6.peg.1033.
- N-acetyl-D-glucosamine <-> N-acetyl-D-mannosamine in the cytosol. N-Acetylglucosamine 2-Epimerase (EC 5.1.3.8), encoded by 1042403.6.peg.159.
- D-Fructose 6-phosphate + L-glutamine -> D-Glucosamine 6-phosphate + L-glutamate in the cytosol. Glutamine-Fructose-6-Phosphate Transaminase (EC 2.6.1.16), encoded by 1042403.6.peg.568.
- ATP + D-Galactosamine -> ADP + D-galactosamine-6-phosphate in the cytosol. hexokinase (D-galactosamine:ATP), no gene assigned.
- D-galactosamine-6-phosphate + Water -> Ammonium + D-Tagatose 6-phosphate in the cytosol. Galactosamine-6-phosphate deaminase, no gene assigned.
- N-Acetyl-D-glucosamine 1-phosphate + proton + UTP -> Diphosphate + UDP-N-acetyl-alpha-D-glucosamine(2-) in the cytosol. UDP-N-Acetylglucosamine Diphosphorylase (EC 2.7.7.23), encoded by 1042403.6.peg.759.
- UDP-N-acetyl-alpha-D-glucosamine(2-) <-> UDP-N-acetyl-D-mannosamine in the cytosol. UDP-N-acetylglucosamine 2-epimerase (EC 5.1.3.14), no gene assigned.
- UDP-N-acetyl-D-mannosamine + Undecaprenyl diphospho N-acetyl-glucosamine <-> N-Acetyl-beta-D-mannosaminyl-1,4-N-acetyl-D- glucosaminyldiphosphoundecaprenol + proton + UDP in the cytosol. beta-1,4-N-acetylmannosaminyltransferase (EC 2.4.1.187), no gene assigned.
- UDP-N-acetyl-alpha-D-glucosamine(2-) <-> UDP-N-acetyl-D-galactosamine(2-) in the cytosol. UDP-N-Acetylglucosamine 4-Epimerase (EC 5.1.3.7), encoded by 1042403.6.peg.473.
- Phosphoenolpyruvate + UDP-N-acetyl-alpha-D-glucosamine(2-) <-> hydrogenphosphate + UDP-N-acetyl-3-O-(1-carboxyvinyl)-D-glucosamine in the cytosol. UDP-N-acetylglucosamine 1-carboxyvinyltransferase (EC 2.5.1.7), encoded by 1042403.6.peg.254.
- UDP-D-galactose(2-) -> UDP-D-galacto-1,4-furanose in the cytosol. UDPgalactopyranose mutase (EC 5.4.99.9), encoded by 1042403.6.peg.1508.